Valine, leucine and isoleucine biosynthesis in Spirosoma radiotolerans
Subsystem of KBase model GCF_000974425.1, a genome-scale metabolic model of Spirosoma radiotolerans. It holds 8 reactions and 5 genes.
The model file names no subsystems; reactions are grouped by the subsystem or pathway that their identifiers have in BiGG, VMH, KEGG or MetaCyc, so a group may be only a fragment of its pathway.

1. (S)-2-Aceto-2-hydroxybutanoate:NADP+ oxidoreductase (isomerizing) (rxn03436_c0), EC 1.1.1.86, 5.4.99.3
   2-Aceto-2-hydroxybutanoate <=> (R)-3-Hydroxy-3-methyl-2-oxopentanoate  (cytosol)
   Genes: SD10_RS23360

2. (R)-2,3-Dihydroxy-3-methylpentanoate:NADP+ oxidoreductase (isomerizing) (rxn03435_c0), EC 1.1.1.86
   NADP + 2,3-Dihydroxy-3-methylvalerate <=> NADPH + H+ + (R)-3-Hydroxy-3-methyl-2-oxopentanoate  (cytosol)
   Genes: SD10_RS23360

3. 3-Isopropylmalate hydro-lyase (rxn02811_c0), EC 4.2.1.33
   3-Isopropylmalate <=> H2O + 2-Isopropylmaleate  (cytosol)
   Genes: SD10_RS23405 or SD10_RS23400 or (SD10_RS23405 and SD10_RS23400)

4. 2-Isopropylmalate hydro-lyase (rxn02789_c0), EC 4.2.1.33
   2-Isopropylmalate <=> H2O + 2-Isopropylmaleate  (cytosol)
   Genes: SD10_RS23405 or SD10_RS23400 or (SD10_RS23405 and SD10_RS23400)

5. 3-Isopropylmalate:NAD+ oxidoreductase (rxn03062_c0), EC 1.1.1.85
   NAD + 3-Isopropylmalate <=> NADH + H+ + 2-isopropyl-3-oxosuccinate  (cytosol)
   Genes: SD10_RS23420

6. (R)-2,3-Dihydroxy-3-methylpentanoate hydro-lyase (rxn03437_c0), EC 4.2.1.9
   2,3-Dihydroxy-3-methylvalerate => H2O + 3MOP  (cytosol)
   Genes: SD10_RS23345

7. (R)-2,3-Dihydroxy-3-methylbutanoate:NADP+ oxidoreductase (isomerizing) (rxn03068_c0), EC 1.1.1.86
   NADP + 2,3-Dihydroxy-isovalerate <=> NADPH + H+ + 2-Oxo-3-hydroxyisovalerate  (cytosol)
   Genes: SD10_RS23360

8. acetyl-CoA:3-methyl-2-oxobutanoate C-acetyltransferase (thioester-hydrolysing, carboxymethyl-forming) (rxn00902_c0), EC 2.3.3.13, 4.1.3.12
   H2O + Acetyl-CoA + 3-Methyl-2-oxobutanoate => CoA + H+ + 2-Isopropylmalate  (cytosol)